Cardiolipin Biosynthesis CL(10:0/12:0/14:0/22:0) (SMP0002951, PW003749)

Organism: Saccharomyces cerevisiae
Category: Metabolite Pathway / Metabolic

Summary:
The biosynthesis of cardiolipin (CL) begins in the endoplasmic reticulum. Glycerone phosphate interacts with an NADPH resulting in the release of NADP and glycerol 3-phosphate. Glycerol 3-phosphate reacts with glycerol-3-phosphate O-acyltransferase resulting in the release of 1-acyl-sn-glycerol 3-phosphate (lysophosphatidic acid or LysoPA). The resulting compound reacts with an acyl-CoA via lysophosphatidate acyltransferase, resulting in the release of a phosphatidic acid (PA or 1,2-diacyl-sn-glycerol 3-phosphate). Phosphatidic acid is transported to the mitochondrial outer membrane. Once in, it gets transported into the mitochondrial inner membrane. The phosphatidic acid reacts with cytidine triphosphate through a phosphatidate cytidyltransferase resulting in the release of a CDP-diacylglycerol (CDP-DG). The resulting compound reacts with a glycerol 3-phosphate through a CDP-diacylglycerol-glycerol-3-phosphate 3-phosphatidyltransferase resulting in the release of cytidine monophosphate and phosphatidylglycerophosphate (PGP). PGP reacts with phosphatidylglycerophosphatase GEP4 resulting in the release of phosphatidylglycerol (PG). PG reacts with a CDP-DG through a cardiolipin synthase resulting in the release of CL and cytidine monophosphate. Cardiolipin remodelling begins with the removal of an acyl chain to form 1-monolysocardiolipin (1-MLCL) via the lipase Cld1p. This is followed by the enzyme Taz1p transferring an acyl chain from a phospholipid (e.g. phosphatidylcholine) to reform cardiolipin.

Proteins:
Glycerol-3-phosphate O-acyltransferase 2 (GPT2, P36148); Glycerol-3-phosphate O-acyltransferase 1 (SCT1, P32784); acyl-CoA:lyso-phospholipid acyltransferase (ALE1, Q08548); Probable 1-acyl-sn-glycerol-3-phosphate acyltransferase (SLC1, P33333); Lipase 4 (TGL4, P36165); Lysophosphatidic acid:oleoyl-CoA acyltransferase 1 (LOA1, Q06508); Lipase 5 (TGL5, Q12043); CDP-diacylglycerol--glycerol-3-phosphate 3-phosphatidyltransferase (PGS1, P25578); Phosphatidate cytidylyltransferase, mitochondrial (TAM41, P53230); Phosphatidylglycerophosphatase GEP4, mitochondrial (GEP4, P38812); Protein UPS1, mitochondrial (UPS1, Q05776); Mitochondrial distribution and morphology protein 34 (MDM34, P53083); Phosphatidate cytidylyltransferase (CDS1, P38221); Mitochondrial distribution and morphology protein 35 (MDM35, O60200); Maintenance of mitochondrial morphology protein 1 (MMM1, P41800); Mitochondrial distribution and morphology protein 10 (MDM10, P18409); Mitochondrial distribution and morphology protein 12 (MDM12, Q92328); Cardiolipin synthase (CMP-forming) (CRD1, Q07560); lipase Cldp1 (CENPK1137D_3078, N1P9W4); transacylase Taz1p (CENPK1137D_1833, N1NWI7)

Metabolites:
(2E)-Hexadecenoyl-CoA; 1-MLCL(0:0/12:0/14:0/22:0); 1-palmitoylglycerol 3-phosphate; 2-MLCL(12:0/14:0/22:0/0:0); CDP-DG(10:0/12:0); CDP-DG(14:0/22:0); CL(10:0/12:0/14:0/22:0); Coenzyme A; Cytidine monophosphate; Cytidine triphosphate; Glycerol 3-phosphate; Glycerone phosphate; Hydrogen Ion; NADP; NADPH; PA(10:0/12:0); PG(16:0/16:0); PGP(16:0/16:0); Palmityl-CoA; Phosphate; Pyrophosphate; Water

Reactions and transport:
1. Hydrogen Ion + Glycerone phosphate + NADPH => NADP + Glycerol 3-phosphate
2. (2E)-Hexadecenoyl-CoA + Glycerol 3-phosphate => Coenzyme A + 1-palmitoylglycerol 3-phosphate; enzyme: Glycerol-3-phosphate O-acyltransferase (GPT2, SCT1)
3. Palmityl-CoA + 1-palmitoylglycerol 3-phosphate => Coenzyme A + PA(10:0/12:0); enzyme: oleoyl-CoA: lysophosphatidate acyltransferase (LOA1, ALE1, TGL4, SLC1, TGL5)
4. Transport: PA(10:0/12:0) [Endoplasmic Reticulum] => PA(10:0/12:0) [Mitochondrial Outer Membrane]; transporter: ERMES COMPLEX (MMM1, MDM12, MDM10, MDM34)
5. Transport: PA(10:0/12:0) [Mitochondrial Outer Membrane] => PA(10:0/12:0) [Inner Membrane]; transporter: Ups1/Mdm35p heterodimer (UPS1, MDM35)
6. PA(10:0/12:0) + Cytidine triphosphate + Hydrogen Ion => CDP-DG(10:0/12:0) + Pyrophosphate; enzyme: Phosphatidate cytidylyltransferase (CDS1, TAM41); EC 2.7.7.41
7. CDP-DG(10:0/12:0) + Glycerol 3-phosphate => Cytidine monophosphate + PGP(16:0/16:0) + Hydrogen Ion; enzyme: CDP-diacylglycerol--glycerol-3-phosphate 3-phosphatidyltransferase (PGS1); EC 2.7.8.5
8. Water + PGP(16:0/16:0) => PG(16:0/16:0) + Phosphate; enzyme: Phosphatidylglycerophosphatase GEP4, mitochondrial (GEP4); EC 3.1.3.27
9. CDP-DG(14:0/22:0) + PG(16:0/16:0) => Cytidine monophosphate + Hydrogen Ion + CL(10:0/12:0/14:0/22:0); enzyme: Cardiolipin synthase (CMP-forming) (CRD1); EC 2.7.8.41
10. CL(10:0/12:0/14:0/22:0) => CL(10:0/12:0/14:0/22:0) (the change is not specified)
11. CL(10:0/12:0/14:0/22:0) => 1-MLCL(0:0/12:0/14:0/22:0); enzyme: lipase Cldp1 (CENPK1137D_3078)
12. 1-MLCL(0:0/12:0/14:0/22:0) => 2-MLCL(12:0/14:0/22:0/0:0)
13. 2-MLCL(12:0/14:0/22:0/0:0) => 2-MLCL(12:0/14:0/22:0/0:0) (the change is not specified)
14. 2-MLCL(12:0/14:0/22:0/0:0) => CL(10:0/12:0/14:0/22:0); enzyme: transacylase Taz1p (CENPK1137D_1833)

References:
PMID 8196651, PMID 7961476, PMID 15210723, PMID 7476212, PMID 8789261, PMID 9169874, PMID 11544256, PMID 8196765, PMID 24374639, PMID 7608137, PMID 1332308, PMID 8972579, PMID 8203164